Cardiolipin Biosynthesis CL(i-14:0/i-17:0/i-13:0/i-14:0) (SMP0063362, PW064321)

Organism: Homo sapiens
Category: Disease

Summary
Cardiolipin (CL) is an important component of the inner mitochondrial membrane where it constitutes about 20% of the total lipid composition. It is essential for the optimal function of numerous enzymes that are involved in mitochondrial energy metabolism. (Wikipedia) Cardiolipin biosynthesis occurs mainly in the mitochondria, but there also exists an alternative synthesis route for CDP-diacylglycerol that takes place in the endoplasmic reticulum. This second route may supplement this pathway. All membrane-localized enzymes are coloured dark green in the image. First, dihydroxyacetone phosphate (or glycerone phosphate) from glycolysis is used by the cytosolic enzyme glycerol-3-phosphate dehydrogenase [NAD(+)] to synthesize sn-glycerol 3-phosphate. Second, the mitochondrial outer membrane enzyme glycerol-3-phosphate acyltransferase esterifies an acyl-group to the sn-1 position of sn-glycerol 3-phosphate to form 1-acyl-sn-glycerol 3-phosphate (lysophosphatidic acid or LPA). Third, the enzyme 1-acyl-sn-glycerol-3-phosphate acyltransferase converts LPA into phosphatidic acid (PA or 1,2-diacyl-sn-glycerol 3-phosphate) by esterifying an acyl-group to the sn-2 position of the glycerol backbone. PA is then transferred to the inner mitochondrial membrane to continue cardiolipin synthesis. Fourth, magnesium-dependent phosphatidate cytidylyltransferase catalyzes the conversion of PA into CDP-diacylglycerol. Fifth, CDP-diacylglycerol--glycerol-3-phosphate 3-phosphatidyltransferase synthesizes phosphatidylglycerophosphate (PGP). Sixth, phosphatidylglycerophosphatase and protein-tyrosine phosphatase dephosphorylates PGP to form phosphatidylglycerol (PG). Last, cardiolipin synthase catalyzes the synthesis of cardiolipin by transferring a phosphatidyl group from a second CDP-diacylglycerol to PG. It requires a divalent metal cation cofactor. Newly synthesized cardiolipins undergo remodeling, a process carried out by the enzyme tafazzin. A mutated tafazzin gene disrupts this post-synthetic remodeling and causes Barth syndrome (BTHS), an X-linked human disease (PMID: 16973164). BTHS patients seem to lack acyl specificity and consequently, many potential cardiolipin species can exist (PMID: 16226238).

Reactions and transport
1. NADH + Dihydroxyacetone phosphate + Hydrogen Ion => NAD + Glycerol 3-phosphate; catalysed by Glycerol-3-phosphate dehydrogenase [NAD(+)], cytoplasmic (GPD1)
2. Isotetradecanoyl-CoA + Glycerol 3-phosphate => Coenzyme A + LPA(i-14:0/0:0); catalysed by Glycerol-3-phosphate acyltransferase 1, mitochondrial (GPAM)
3. LPA(i-14:0/0:0) + Isoheptadecanoyl-CoA => Coenzyme A + PA(i-14:0/i-17:0); catalysed by 1-acyl-sn-glycerol-3-phosphate acyltransferase epsilon (AGPAT5)
4. Cytidine triphosphate + PA(i-14:0/i-17:0) => CDP-DG(i-14:0/i-17:0) + Pyrophosphate; catalysed by Phosphatidate cytidylyltransferase 2 (CDS2); EC 2.7.7.41
5. CDP-DG(i-14:0/i-17:0) + Glycerol 3-phosphate => Cytidine monophosphate + PGP(i-14:0/i-17:0); catalysed by CDP-diacylglycerol--glycerol-3-phosphate 3-phosphatidyltransferase, mitochondrial (PGS1); EC 2.7.8.5
6. PGP(i-14:0/i-17:0) + Water => PG(i-14:0/i-17:0) + Phosphate; catalysed by Phosphatidylglycerophosphatase and protein-tyrosine phosphatase 1 (PTPMT1)
7. CDP-DG(i-13:0/i-14:0) + PG(i-14:0/i-17:0) => Cytidine monophosphate + CL(i-14:0/i-17:0/i-13:0/i-14:0); catalysed by Cardiolipin synthase (CRLS1)

Linked pathways
Glycolysis via Dihydroxyacetone phosphate

Proteins
Phosphatidate cytidylyltransferase 2 (CDS2, O95674); Cardiolipin synthase (CRLS1, Q9UJA2); CDP-diacylglycerol--glycerol-3-phosphate 3-phosphatidyltransferase, mitochondrial (PGS1, Q32NB8); Glycerol-3-phosphate acyltransferase 1, mitochondrial (GPAM, Q9HCL2); Glycerol-3-phosphate dehydrogenase [NAD(+)], cytoplasmic (GPD1, P21695); Phosphatidylglycerophosphatase and protein-tyrosine phosphatase 1 (PTPMT1, Q8WUK0); 1-acyl-sn-glycerol-3-phosphate acyltransferase epsilon (AGPAT5, Q9NUQ2)

Metabolites
CDP-DG(i-13:0/i-14:0); CDP-DG(i-14:0/i-17:0); CL(i-14:0/i-17:0/i-13:0/i-14:0); Coenzyme A; Cytidine monophosphate; Cytidine triphosphate; Dihydroxyacetone phosphate; Glycerol 3-phosphate; Hydrogen Ion; Isoheptadecanoyl-CoA; Isotetradecanoyl-CoA; LPA(i-14:0/0:0); NAD; NADH; PA(i-14:0/i-17:0); PG(i-14:0/i-17:0); PGP(i-14:0/i-17:0); Phosphate; Pyrophosphate; Water

References
PMID 16678169, PMID 21173190, PMID 22409430, PMID 18238778, PMID 16460752, PMID 24549054, PMID 7772607, PMID 14702039, PMID 17974005